Pathway: Metabolic pathways - Sphingosinicella sp. BN140058 (part 4 of 8)
KEGG pathway sphs01100
Organism: Sphingosinicella sp. BN140058 (Prokaryotes > Bacteria > Alphaproteobacteria > Sphingosinicella)
Genes are placed on KEGG's reference pathway by orthology. The organism may not use every step.
Only part of this genome's gene assignments is listed here.

Heme biosynthesis, plants and bacteria, glutamate => heme (module M00121, partly present)
(10) Protoporphyrin <=> Heme. Protoporphyrin + Fe2+ <=> Heme + 2 H+ (R00310, EC 4.98.1.1). Catalysed by protoporphyrin/coproporphyrin ferrochelatase: ETR14_13535.

C5 isoprenoid biosynthesis, non-mevalonate pathway (module M00096, partly present)
(1) D-Glyceraldehyde 3-phosphate + Pyruvate <=> 1-Deoxy-D-xylulose 5-phosphate. Pyruvate + D-Glyceraldehyde 3-phosphate <=> 1-Deoxy-D-xylulose 5-phosphate + CO2 (R05636, EC 2.2.1.7). Catalysed by 1-deoxy-D-xylulose-5-phosphate synthase: ETR14_07590.
(2) 1-Deoxy-D-xylulose 5-phosphate <=> 2-C-Methyl-D-erythritol 4-phosphate. 2-C-Methyl-D-erythritol 4-phosphate + NADP+ <=> 1-Deoxy-D-xylulose 5-phosphate + NADPH + H+ (R05688, EC 1.1.1.267). Catalysed by 1-deoxy-D-xylulose-5-phosphate reductoisomerase: ETR14_24750.
(3) 2-C-Methyl-D-erythritol 4-phosphate <=> 4-(Cytidine 5'-diphospho)-2-C-methyl-D-erythritol. 2-C-Methyl-D-erythritol 4-phosphate + CTP <=> 4-(Cytidine 5'-diphospho)-2-C-methyl-D-erythritol + Diphosphate (R05633, EC 2.7.7.60). Catalysed by 2-C-methyl-D-erythritol 4-phosphate cytidylyltransferase / 2-C-methyl-D-erythritol 2,4-cyclodiphosphate synthase: ETR14_24255.
(4) 4-(Cytidine 5'-diphospho)-2-C-methyl-D-erythritol <=> 2-Phospho-4-(cytidine 5'-diphospho)-2-C-methyl-D-erythritol. 4-(Cytidine 5'-diphospho)-2-C-methyl-D-erythritol + ATP <=> 2-Phospho-4-(cytidine 5'-diphospho)-2-C-methyl-D-erythritol + ADP (R05634, EC 2.7.1.148). Catalysed by 4-diphosphocytidyl-2-C-methyl-D-erythritol kinase: ETR14_20220.
(5) 2-Phospho-4-(cytidine 5'-diphospho)-2-C-methyl-D-erythritol <=> 2-C-Methyl-D-erythritol 2,4-cyclodiphosphate. 2-Phospho-4-(cytidine 5'-diphospho)-2-C-methyl-D-erythritol <=> 2-C-Methyl-D-erythritol 2,4-cyclodiphosphate + CMP (R05637, EC 4.6.1.12). Catalysed by 2-C-methyl-D-erythritol 4-phosphate cytidylyltransferase / 2-C-methyl-D-erythritol 2,4-cyclodiphosphate synthase: ETR14_24255.
(6) 2-C-Methyl-D-erythritol 2,4-cyclodiphosphate <=> 1-Hydroxy-2-methyl-2-butenyl 4-diphosphate. 2-C-Methyl-D-erythritol 2,4-cyclodiphosphate + 2 Reduced ferredoxin <=> 1-Hydroxy-2-methyl-2-butenyl 4-diphosphate + H2O + 2 Oxidized ferredoxin (R08689, EC 1.17.7.1). Catalysed by (E)-4-hydroxy-3-methylbut-2-enyl-diphosphate synthase: ETR14_11975. Alternatively: 1-Hydroxy-2-methyl-2-butenyl 4-diphosphate + H2O + Oxidized flavodoxin <=> 2-C-Methyl-D-erythritol 2,4-cyclodiphosphate + Reduced flavodoxin (R10859, EC 1.17.7.3). Catalysed by (E)-4-hydroxy-3-methylbut-2-enyl-diphosphate synthase: ETR14_11975.
(7) 1-Hydroxy-2-methyl-2-butenyl 4-diphosphate <=> Isopentenyl diphosphate. 1-Hydroxy-2-methyl-2-butenyl 4-diphosphate + 2 Reduced ferredoxin + 2 H+ <=> Isopentenyl diphosphate + 2 Oxidized ferredoxin + H2O (R05884, EC 1.17.7.4). Catalysed by 4-hydroxy-3-methylbut-2-en-1-yl diphosphate reductase: ispH (ETR14_09445), ETR14_25770.
(8) Isopentenyl diphosphate <=> Dimethylallyl diphosphate. Reaction R01123.

Pimeloyl-ACP biosynthesis, BioC-BioH pathway, malonyl-ACP => pimeloyl-ACP (module M00572, partly present)
(1) Malonyl-[acyl-carrier protein] <=> Malonyl-[acp] methyl ester. Reaction R09543.
(2) Malonyl-[acp] methyl ester <=> 3-Ketoglutaryl-[acp] methyl ester. Malonyl-[acp] methyl ester + Malonyl-[acyl-carrier protein] <=> 3-Ketoglutaryl-[acp] methyl ester + CO2 + Acyl-carrier protein (R10115, EC 2.3.1.179). Catalysed by 3-oxoacyl-[acyl-carrier-protein] synthase II: fabF.
(3) 3-Ketoglutaryl-[acp] methyl ester <=> 3-Hydroxyglutaryl-[acp] methyl ester. 3-Ketoglutaryl-[acp] methyl ester + NADPH + H+ <=> 3-Hydroxyglutaryl-[acp] methyl ester + NADP+ (R10116, EC 1.1.1.100). Catalysed by 3-oxoacyl-[acyl-carrier protein] reductase: ETR14_08300, ETR14_14870, ETR14_19555, fabG.
(4) 3-Hydroxyglutaryl-[acp] methyl ester <=> Enoylglutaryl-[acp] methyl ester. 3-Hydroxyglutaryl-[acp] methyl ester <=> Enoylglutaryl-[acp] methyl ester + H2O (R10117, EC 4.2.1.59). Catalysed by 3-hydroxyacyl-[acyl-carrier-protein] dehydratase: fabZ.
(5) Enoylglutaryl-[acp] methyl ester <=> Glutaryl-[acp] methyl ester. Enoylglutaryl-[acp] methyl ester + NADPH + H+ <=> Glutaryl-[acp] methyl ester + NADP+ (R10118, EC 1.3.1.10). Catalysed by enoyl-[acyl-carrier protein] reductase I: fabI.
(6) Glutaryl-[acp] methyl ester <=> 3-Ketopimeloyl-[acp] methyl ester. Glutaryl-[acp] methyl ester + Malonyl-[acyl-carrier protein] <=> 3-Ketopimeloyl-[acp] methyl ester + CO2 + Acyl-carrier protein (R10119, EC 2.3.1.179). Catalysed by 3-oxoacyl-[acyl-carrier-protein] synthase II: fabF.
(7) 3-Ketopimeloyl-[acp] methyl ester <=> 3-Hydroxypimeloyl-[acp] methyl ester. 3-Ketopimeloyl-[acp] methyl ester + NADPH + H+ <=> 3-Hydroxypimeloyl-[acp] methyl ester + NADP+ (R10120, EC 1.1.1.100). Catalysed by 3-oxoacyl-[acyl-carrier protein] reductase: ETR14_08300, ETR14_14870, ETR14_19555, fabG.
(8) 3-Hydroxypimeloyl-[acp] methyl ester <=> Enoylpimeloyl-[acp] methyl ester. 3-Hydroxypimeloyl-[acp] methyl ester <=> Enoylpimeloyl-[acp] methyl ester + H2O (R10121, EC 4.2.1.59). Catalysed by 3-hydroxyacyl-[acyl-carrier-protein] dehydratase: fabZ.
(9) Enoylpimeloyl-[acp] methyl ester <=> Pimeloyl-[acyl-carrier protein] methyl ester. Enoylpimeloyl-[acp] methyl ester + NADPH + H+ <=> Pimeloyl-[acyl-carrier protein] methyl ester + NADP+ (R10122, EC 1.3.1.10). Catalysed by enoyl-[acyl-carrier protein] reductase I: fabI.
(10) Pimeloyl-[acyl-carrier protein] methyl ester <=> Pimeloyl-[acyl-carrier protein]. Reaction R09725.

Histidine biosynthesis, PRPP => histidine (module M00026, partly present)
(1) 5-Phospho-alpha-D-ribose 1-diphosphate <=> 1-(5-Phospho-D-ribosyl)-ATP. 1-(5-Phospho-D-ribosyl)-ATP + Diphosphate <=> ATP + 5-Phospho-alpha-D-ribose 1-diphosphate (R01071, EC 2.4.2.17). Catalysed by ATP phosphoribosyltransferase: ETR14_18235.
(2) 1-(5-Phospho-D-ribosyl)-ATP <=> Phosphoribosyl-AMP. 1-(5-Phospho-D-ribosyl)-ATP + H2O <=> Phosphoribosyl-AMP + Diphosphate (R04035, EC 3.6.1.31). Catalysed by phosphoribosyl-AMP cyclohydrolase / phosphoribosyl-ATP pyrophosphohydrolase: ETR14_18210; phosphoribosyl-ATP pyrophosphohydrolase / phosphoribosyl-AMP cyclohydrolase / histidinol dehydrogenase: hisD (ETR14_18230).
(3) Phosphoribosyl-AMP <=> 5-(5-Phospho-D-ribosylaminoformimino)-1-(5-phosphoribosyl)-imidazole-4-carboxamide. Phosphoribosyl-AMP + H2O <=> 5-(5-Phospho-D-ribosylaminoformimino)-1-(5-phosphoribosyl)-imidazole-4-carboxamide (R04037, EC 3.5.4.19). Catalysed by phosphoribosyl-AMP cyclohydrolase / phosphoribosyl-ATP pyrophosphohydrolase: ETR14_18210; phosphoribosyl-ATP pyrophosphohydrolase / phosphoribosyl-AMP cyclohydrolase / histidinol dehydrogenase: hisD.
(4) 5-(5-Phospho-D-ribosylaminoformimino)-1-(5-phosphoribosyl)-imidazole-4-carboxamide <=> N-(5'-Phospho-D-1'-ribulosylformimino)-5-amino-1-(5''-phospho-D-ribosyl)-4-imidazolecarboxamide (R04640, EC 5.3.1.16). Catalysed by phosphoribosylformimino-5-aminoimidazole carboxamide ribotide isomerase: ETR14_18220.
(5) N-(5'-Phospho-D-1'-ribulosylformimino)-5-amino-1-(5''-phospho-D-ribosyl)-4-imidazolecarboxamide <=> D-erythro-1-(Imidazol-4-yl)glycerol 3-phosphate. N-(5'-Phospho-D-1'-ribulosylformimino)-5-amino-1-(5''-phospho-D-ribosyl)-4-imidazolecarboxamide + L-Glutamine <=> D-erythro-1-(Imidazol-4-yl)glycerol 3-phosphate + 1-(5'-Phosphoribosyl)-5-amino-4-imidazolecarboxamide + L-Glutamate (R04558, EC 4.3.2.10). Catalysed by imidazole glycerol-phosphate synthase subunit HisF: hisF (ETR14_18215); imidazole glycerol-phosphate synthase subunit HisH: hisH (ETR14_18225).
(6) D-erythro-1-(Imidazol-4-yl)glycerol 3-phosphate <=> 3-(Imidazol-4-yl)-2-oxopropyl phosphate. Reaction R03457.
(7) 3-(Imidazol-4-yl)-2-oxopropyl phosphate <=> L-Histidinol phosphate. Reaction R03243.
(8) L-Histidinol phosphate <=> L-Histidinol. Reaction R03013.
(9) L-Histidinol <=> L-Histidinal. L-Histidinol + NAD+ <=> L-Histidinal + NADH + H+ (R03012, EC 1.1.1.23). Catalysed by phosphoribosyl-ATP pyrophosphohydrolase / phosphoribosyl-AMP cyclohydrolase / histidinol dehydrogenase: hisD.
(10) L-Histidinal <=> L-Histidine. L-Histidinal + H2O + NAD+ <=> L-Histidine + NADH + H+ (R01163, EC 1.1.1.23). Catalysed by phosphoribosyl-ATP pyrophosphohydrolase / phosphoribosyl-AMP cyclohydrolase / histidinol dehydrogenase: hisD.

Leucine degradation, leucine => acetoacetate + acetyl-CoA (module M00036, partly present)
(1) L-Leucine <=> 4-Methyl-2-oxopentanoate. L-Leucine + 2-Oxoglutarate <=> 4-Methyl-2-oxopentanoate + L-Glutamate (R01090, EC 2.6.1.42). Catalysed by branched-chain amino acid aminotransferase: ETR14_07530.
(2) 4-Methyl-2-oxopentanoate + Enzyme N6-(lipoyl)lysine => [Dihydrolipoyllysine-residue (2-methylpropanoyl)transferase] S-(3-methylbutanoyl)dihydrolipoyllysine. 4-Methyl-2-oxopentanoate + Thiamin diphosphate <=> 3-Methyl-1-hydroxybutyl-ThPP + CO2 (R07601, EC 1.2.4.4). Catalysed by 2-oxoisovalerate dehydrogenase E1 component subunit alpha: ETR14_01575; 2-oxoisovalerate dehydrogenase E1 component subunit beta: ETR14_01570; 2-oxoisovalerate dehydrogenase E1 component: ETR14_00300. Then: 3-Methyl-1-hydroxybutyl-ThPP + Enzyme N6-(lipoyl)lysine <=> [Dihydrolipoyllysine-residue (2-methylpropanoyl)transferase] S-(3-methylbutanoyl)dihydrolipoyllysine + Thiamin diphosphate (R07602, EC 1.2.4.4). Catalysed by 2-oxoisovalerate dehydrogenase E1 component subunit alpha: ETR14_01575; 2-oxoisovalerate dehydrogenase E1 component subunit beta: ETR14_01570; 2-oxoisovalerate dehydrogenase E1 component: ETR14_00300.
(3) [Dihydrolipoyllysine-residue (2-methylpropanoyl)transferase] S-(3-methylbutanoyl)dihydrolipoyllysine <=> 3-Methylbutanoyl-CoA + Enzyme N6-(dihydrolipoyl)lysine. 3-Methylbutanoyl-CoA + Enzyme N6-(dihydrolipoyl)lysine <=> CoA + [Dihydrolipoyllysine-residue (2-methylpropanoyl)transferase] S-(3-methylbutanoyl)dihydrolipoyllysine (R04097, EC 2.3.1.168). Catalysed by 2-oxoisovalerate dehydrogenase E2 component (dihydrolipoyl transacylase): ETR14_01565.
(4) Enzyme N6-(dihydrolipoyl)lysine <=> Enzyme N6-(lipoyl)lysine. Reaction R07618 (lpdA), as in step 6 of module M00009.
(5) From the product of step 3: 3-Methylbutanoyl-CoA <=> 3-Methylcrotonyl-CoA. 3-Methylbutanoyl-CoA + FAD <=> 3-Methylcrotonyl-CoA + FADH2 (R04095, EC 1.3.8.4, 1.3.8.7). Catalysed by acyl-CoA dehydrogenase: ETR14_18555; isovaleryl-CoA dehydrogenase: ETR14_00490.
(6) 3-Methylcrotonyl-CoA <=> 3-Methylglutaconyl-CoA. ATP + 3-Methylcrotonyl-CoA + HCO3- <=> ADP + Orthophosphate + 3-Methylglutaconyl-CoA (R04138, EC 6.4.1.4). Catalysed by 3-methylcrotonyl-CoA carboxylase alpha subunit: ETR14_00475; 3-methylcrotonyl-CoA carboxylase beta subunit: ETR14_00485.
(7) 3-Methylglutaconyl-CoA <=> (S)-3-Hydroxy-3-methylglutaryl-CoA. Reaction R02085.
(8) (S)-3-Hydroxy-3-methylglutaryl-CoA <=> Acetoacetate. Reaction R01360.

Ethylmalonyl pathway (module M00373, partly present)
(1) Acetyl-CoA <=> Acetoacetyl-CoA. Reaction R00238 (ETR14_00495, ETR14_02570, ETR14_08685, ETR14_21435, ETR14_16710), as in step 28 of module M00087.
(2) Acetoacetyl-CoA <=> (R)-3-Hydroxybutanoyl-CoA. (R)-3-Hydroxybutanoyl-CoA + NADP+ <=> Acetoacetyl-CoA + NADPH + H+ (R01977, EC 1.1.1.36). Catalysed by acetoacetyl-CoA reductase: phbB (ETR14_13540).
(3) (R)-3-Hydroxybutanoyl-CoA <=> Crotonoyl-CoA. Reaction R03027.
(4) Crotonoyl-CoA <=> (2S)-Ethylmalonyl-CoA. Reaction R09291.
(5) (2S)-Ethylmalonyl-CoA <=> (2R)-Ethylmalonyl-CoA (R09979, EC 5.1.99.1). Catalysed by methylmalonyl-CoA/ethylmalonyl-CoA epimerase: mce.
(6) (2R)-Ethylmalonyl-CoA <=> (2S)-Methylsuccinyl-CoA. Reaction R09292.
(7) (2S)-Methylsuccinyl-CoA <=> 2-Methylfumaryl-CoA. Reaction R09293.
(8) 2-Methylfumaryl-CoA <=> L-erythro-3-Methylmalyl-CoA. Reaction R05076.
(9) L-erythro-3-Methylmalyl-CoA <=> Propanoyl-CoA + Glyoxylate. Reaction R00934.
(10) Glyoxylate <=> L-Malyl-CoA. Reaction R00473.
(11) L-Malyl-CoA <=> (S)-Malate. Reaction R10612 (ETR14_23585), as in step 5 of module M00012.
(12) From the product of step 9: Propanoyl-CoA <=> (S)-Methylmalonyl-CoA. Reaction R01859 (ETR14_05885, ETR14_05855), as in step 1 of module M00741.
(13) (S)-Methylmalonyl-CoA <=> (R)-Methylmalonyl-CoA. Reaction R02765 (mce), as in step 2 of module M00741.
(14) (R)-Methylmalonyl-CoA <=> Succinyl-CoA. Reaction R00833 (ETR14_05875), as in step 3 of module M00741.

Phenylacetate degradation, phenylaxetate => acetyl-CoA/succinyl-CoA (module M00878, partly present)
(1) Phenylacetic acid <=> Phenylacetyl-CoA. Reaction R02539.
(2) Phenylacetyl-CoA <=> 2-(1,2-Epoxy-1,2-dihydrophenyl)acetyl-CoA. Phenylacetyl-CoA + Oxygen + NADPH + H+ <=> 2-(1,2-Epoxy-1,2-dihydrophenyl)acetyl-CoA + H2O + NADP+ (R09838, EC 1.14.13.149). Catalysed by ring-1,2-phenylacetyl-CoA epoxidase subunit PaaA: ETR14_00255; ring-1,2-phenylacetyl-CoA epoxidase subunit PaaB: ETR14_00250; ring-1,2-phenylacetyl-CoA epoxidase subunit PaaC: paaI (ETR14_00245); ring-1,2-phenylacetyl-CoA epoxidase subunit PaaD: paaJ (ETR14_00240); ring-1,2-phenylacetyl-CoA epoxidase subunit PaaE: paaK (ETR14_00235).
(3) 2-(1,2-Epoxy-1,2-dihydrophenyl)acetyl-CoA <=> 2-Oxepin-2(3H)-ylideneacetyl-CoA (R09837, EC 5.3.3.18). Catalysed by 2-(1,2-epoxy-1,2-dihydrophenyl)acetyl-CoA isomerase: ETR14_00265, ETR14_05850.
(4) 2-Oxepin-2(3H)-ylideneacetyl-CoA <=> 3-Oxo-5,6-dehydrosuberyl-CoA semialdehyde. 2-Oxepin-2(3H)-ylideneacetyl-CoA + H2O <=> 3-Oxo-5,6-dehydrosuberyl-CoA semialdehyde (R09836, EC 3.3.2.12). Catalysed by oxepin-CoA hydrolase / 3-oxo-5,6-dehydrosuberyl-CoA semialdehyde dehydrogenase: paaZ (ETR14_00270).
(5) 3-Oxo-5,6-dehydrosuberyl-CoA semialdehyde <=> 3-Oxo-5,6-dehydrosuberyl-CoA. 3-Oxo-5,6-dehydrosuberyl-CoA semialdehyde + NADP+ + H2O <=> 3-Oxo-5,6-dehydrosuberyl-CoA + NADPH + H+ (R09820, EC 1.2.1.91). Catalysed by oxepin-CoA hydrolase / 3-oxo-5,6-dehydrosuberyl-CoA semialdehyde dehydrogenase: paaZ.
(6) 3-Oxo-5,6-dehydrosuberyl-CoA <=> 5-Carboxy-2-pentenoyl-CoA. 3-Oxo-5,6-dehydrosuberyl-CoA + CoA <=> 5-Carboxy-2-pentenoyl-CoA + Acetyl-CoA (R09839, EC 2.3.1.223). Catalysed by 2-(1,2-epoxy-1,2-dihydrophenyl)acetyl-CoA isomerase: ETR14_00265, ETR14_05850.
(7) 5-Carboxy-2-pentenoyl-CoA <=> (3S)-3-Hydroxyadipyl-CoA. 5-Carboxy-2-pentenoyl-CoA + H2O <=> (3S)-3-Hydroxyadipyl-CoA (R06942, EC 4.2.1.17). Catalysed by enoyl-CoA hydratase: ETR14_00805.
(8) (3S)-3-Hydroxyadipyl-CoA <=> 3-Oxoadipyl-CoA. Reaction R06941.
(9) 3-Oxoadipyl-CoA <=> Succinyl-CoA. Succinyl-CoA + Acetyl-CoA <=> CoA + 3-Oxoadipyl-CoA (R00829, EC 2.3.1.16). Catalysed by acetyl-CoA acyltransferase: ETR14_08685, ETR14_21435, ETR14_16710.

PreQ1 biosynthesis, GTP => 7-Aminomethyl-7-deazaguanine (module M00988, partly present)
(1) GTP <=> Formamidopyrimidine nucleoside triphosphate. Reaction R00428 (folE), as in step 1 of module M00126.
(2) Formamidopyrimidine nucleoside triphosphate <=> 2,5-Diaminopyrimidine nucleoside triphosphate. Reaction R05046 (folE), as in step 2 of module M00126.
(3) 2,5-Diaminopyrimidine nucleoside triphosphate <=> 2,5-Diamino-6-(5'-triphosphoryl-3',4'-trihydroxy-2'-oxopentyl)-amino-4-oxopyrimidine. Reaction R05048 (folE), as in step 3 of module M00126.
(4) 2,5-Diamino-6-(5'-triphosphoryl-3',4'-trihydroxy-2'-oxopentyl)-amino-4-oxopyrimidine <=> 7,8-Dihydroneopterin 3'-triphosphate. Reaction R04639 (folE), as in step 4 of module M00126.
(5) 7,8-Dihydroneopterin 3'-triphosphate <=> 6-Carboxy-5,6,7,8-tetrahydropterin. Reaction R09959.
(6) 6-Carboxy-5,6,7,8-tetrahydropterin <=> 7-Carboxy-7-carbaguanine. 6-Carboxy-5,6,7,8-tetrahydropterin <=> 7-Carboxy-7-carbaguanine + Ammonia (R10002, EC 4.3.99.3). Catalysed by 7-carboxy-7-deazaguanine synthase: queE (ETR14_25960).
(7) 7-Carboxy-7-carbaguanine <=> 7-Cyano-7-carbaguanine. 2 ATP + Ammonia + 7-Carboxy-7-carbaguanine <=> 2 AMP + 2 Diphosphate + 7-Cyano-7-carbaguanine (R09978, EC 6.3.4.20). Catalysed by 7-cyano-7-deazaguanine synthase: queC (ETR14_25965).
(8) 7-Cyano-7-carbaguanine <=> 7-Aminomethyl-7-carbaguanine. 7-Aminomethyl-7-carbaguanine + 2 NADP+ <=> 7-Cyano-7-carbaguanine + 2 NADPH + 2 H+ (R07605, EC 1.7.1.13). Catalysed by 7-cyano-7-deazaguanine reductase: queF (ETR14_04060).

Formaldehyde assimilation, serine pathway (module M00346, partly present)
(1) Glycine <=> L-Serine. 5,10-Methylenetetrahydrofolate + Glycine + H2O <=> Tetrahydrofolate + L-Serine (R00945, EC 2.1.2.1). Catalysed by glycine hydroxymethyltransferase: ETR14_25555.
(2) L-Serine <=> Hydroxypyruvate. Reaction R00588.
(3) Hydroxypyruvate <=> D-Glycerate. D-Glycerate + NAD+ <=> Hydroxypyruvate + NADH + H+ (R01388, EC 1.1.1.26). Catalysed by glyoxylate reductase: ETR14_00645.
(4) D-Glycerate <=> 2-Phospho-D-glycerate. D-Glycerate + ATP <=> 2-Phospho-D-glycerate + ADP (R08572, EC 2.7.1.165). Catalysed by glycerate 2-kinase: ETR14_12080.
(5) 2-Phospho-D-glycerate <=> Phosphoenolpyruvate. Reaction R00658 (ETR14_24615), as in step 9 of module M00001.
(6) Phosphoenolpyruvate <=> Oxaloacetate. Orthophosphate + Oxaloacetate <=> H2O + Phosphoenolpyruvate + CO2 (R00345, EC 4.1.1.31). Catalysed by phosphoenolpyruvate carboxylase: ETR14_10225.
(7) Oxaloacetate <=> (S)-Malate. Reaction R00342 (mdh), as in step 10 of module M00009.
(8) (S)-Malate <=> L-Malyl-CoA. Reaction R01256.
(9) L-Malyl-CoA <=> Glyoxylate. Reaction R00473.
(10) Glyoxylate <=> Glycine. Reaction R00588.

De novo pyrimidine biosynthesis, glutamine (+ PRPP) => UMP (module M00051, partly present)
(1) L-Glutamine <=> Carbamoyl phosphate. 2 ATP + L-Glutamine + HCO3- + H2O <=> 2 ADP + Orthophosphate + L-Glutamate + Carbamoyl phosphate (R00575, EC 6.3.5.5). Catalysed by carbamoyl-phosphate synthase large subunit: ETR14_17120, carB (ETR14_24655); carbamoyl-phosphate synthase small subunit: carA (ETR14_24660).
(2) Carbamoyl phosphate <=> N-Carbamoyl-L-aspartate. Carbamoyl phosphate + L-Aspartate <=> Orthophosphate + N-Carbamoyl-L-aspartate (R01397, EC 2.1.3.2). Catalysed by aspartate carbamoyltransferase catalytic subunit: ETR14_23925.
(3) N-Carbamoyl-L-aspartate <=> (S)-Dihydroorotate. (S)-Dihydroorotate + H2O <=> N-Carbamoyl-L-aspartate (R01993, EC 3.5.2.3). Catalysed by dihydroorotase: ETR14_09205.
(4) (S)-Dihydroorotate <=> Orotate. (S)-Dihydroorotate + Quinone <=> Orotate + Hydroquinone (R01868, EC 1.3.5.2). Catalysed by dihydroorotate dehydrogenase: ETR14_11025.
(5) Orotate + 5-Phospho-alpha-D-ribose 1-diphosphate <=> Orotidine 5'-phosphate. Orotidine 5'-phosphate + Diphosphate <=> Orotate + 5-Phospho-alpha-D-ribose 1-diphosphate (R01870, EC 2.4.2.10). Catalysed by orotate phosphoribosyltransferase: ETR14_09330.
(6) Orotidine 5'-phosphate <=> UMP. Orotidine 5'-phosphate <=> UMP + CO2 (R00965, EC 4.1.1.23). Catalysed by orotidine-5'-phosphate decarboxylase: ETR14_21565.

Siroheme biosynthesis, glutamyl-tRNA => siroheme (module M00846, partly present)
(1) L-Glutamyl-tRNA(Glu) <=> (S)-4-Amino-5-oxopentanoate. Reaction R04109.
(2) (S)-4-Amino-5-oxopentanoate <=> 5-Aminolevulinate. Reaction R02272.
(3) 5-Aminolevulinate <=> Porphobilinogen. Reaction R00036 (hemB), as in step 4 of module M00121.
(4) Porphobilinogen <=> Hydroxymethylbilane. Reaction R00084 (ETR14_10720), as in step 5 of module M00121.
(5) Hydroxymethylbilane <=> Uroporphyrinogen III. Reaction R03165 (ETR14_10715), as in step 6 of module M00121.
(6) Uroporphyrinogen III <=> Precorrin 2. 2 S-Adenosyl-L-methionine + Uroporphyrinogen III <=> 2 S-Adenosyl-L-homocysteine + Precorrin 2 (R03194, EC 2.1.1.107). Catalysed by uroporphyrin-III C-methyltransferase / precorrin-2 dehydrogenase / sirohydrochlorin ferrochelatase: cobA (ETR14_12700); uroporphyrin-III C-methyltransferase: cobA (ETR14_07790).
(7) Precorrin 2 <=> Sirohydrochlorin. Precorrin 2 + NAD+ <=> Sirohydrochlorin + NADH + H+ (R03947, EC 1.3.1.76). Catalysed by uroporphyrin-III C-methyltransferase / precorrin-2 dehydrogenase / sirohydrochlorin ferrochelatase: cobA.
(8) Sirohydrochlorin <=> Siroheme. Siroheme + 2 H+ <=> Fe2+ + Sirohydrochlorin (R02864, EC 4.99.1.4). Catalysed by uroporphyrin-III C-methyltransferase / precorrin-2 dehydrogenase / sirohydrochlorin ferrochelatase: cobA.

Thiamine biosynthesis, prokaryotes, AIR (+ DXP/tyrosine) => TMP/TPP (module M00127, partly present)
(1) Sulfur-carrier protein <=> Adenylyl-[sulfur-carrier protein]. Reaction R07459.
(2) Adenylyl-[sulfur-carrier protein] <=> Thiocarboxy-[sulfur-carrier protein]. Reaction R07461.
(3) New starting compound: L-Tyrosine <=> Iminoglycine. Reaction R10246.
(4) 1-Deoxy-D-xylulose 5-phosphate + Iminoglycine + Thiocarboxy-[sulfur-carrier protein] <=> 2-[(2R,5Z)-2-Carboxy-4-methylthiazol-5(2H)-ylidene]ethyl phosphate. 1-Deoxy-D-xylulose 5-phosphate + Iminoglycine + Thiocarboxy-[sulfur-carrier protein] <=> 2-[(2R,5Z)-2-Carboxy-4-methylthiazol-5(2H)-ylidene]ethyl phosphate + Sulfur-carrier protein + 2 H2O (R10247, EC 2.8.1.10). Catalysed by thiazole synthase: ETR14_19980.
(5) 2-[(2R,5Z)-2-Carboxy-4-methylthiazol-5(2H)-ylidene]ethyl phosphate <=> 2-(2-Carboxy-4-methylthiazol-5-yl)ethyl phosphate. Reaction R09977.
(6) New starting compound: Aminoimidazole ribotide <=> 4-Amino-2-methyl-5-(phosphooxymethyl)pyrimidine. Aminoimidazole ribotide + S-Adenosyl-L-methionine <=> 4-Amino-2-methyl-5-(phosphooxymethyl)pyrimidine + 5'-Deoxyadenosine + L-Methionine + Formate + CO (R03472, EC 4.1.99.17). Catalysed by phosphomethylpyrimidine synthase: thiC (ETR14_10840).
(7) 4-Amino-2-methyl-5-(phosphooxymethyl)pyrimidine <=> 4-Amino-5-hydroxymethyl-2-methylpyrimidine diphosphate. ATP + 4-Amino-2-methyl-5-(phosphooxymethyl)pyrimidine <=> ADP + 4-Amino-5-hydroxymethyl-2-methylpyrimidine diphosphate (R04509, EC 2.7.4.7). Catalysed by hydroxymethylpyrimidine/phosphomethylpyrimidine kinase: thiD (ETR14_05665).
(8) 4-Amino-5-hydroxymethyl-2-methylpyrimidine diphosphate + 2-(2-Carboxy-4-methylthiazol-5-yl)ethyl phosphate <=> Thiamin monophosphate. 4-Amino-5-hydroxymethyl-2-methylpyrimidine diphosphate + 2-(2-Carboxy-4-methylthiazol-5-yl)ethyl phosphate <=> Thiamin monophosphate + Diphosphate + CO2 (R10712, EC 2.5.1.3). Catalysed by thiamine-phosphate pyrophosphorylase: ETR14_10490, thiE (ETR14_22500).
(9) Thiamin monophosphate <=> Thiamin diphosphate. ATP + Thiamin monophosphate <=> ADP + Thiamin diphosphate (R00617, EC 2.7.4.16). Catalysed by thiamine-monophosphate kinase: thiL (ETR14_11625).

Ubiquinone biosynthesis, prokaryotes, chorismate (+ polyprenyl-PP) => ubiquinol (module M00117, partly present)
(1) Chorismate <=> 4-Hydroxybenzoate. Reaction R01302.
(2) 4-Hydroxybenzoate + all-trans-Polyprenyl diphosphate <=> 4-Hydroxy-3-polyprenylbenzoate. all-trans-Polyprenyl diphosphate + 4-Hydroxybenzoate <=> 4-Hydroxy-3-polyprenylbenzoate + Diphosphate (R05000, EC 2.5.1.39). Catalysed by 4-hydroxybenzoate polyprenyltransferase: ETR14_04140.
(3) 4-Hydroxy-3-polyprenylbenzoate <=> 2-Polyprenylphenol. Reaction R04985.
(4) 2-Polyprenylphenol <=> 2-Polyprenyl-6-hydroxyphenol. Reaction R08768.
(5) 2-Polyprenyl-6-hydroxyphenol <=> 2-Polyprenyl-6-methoxyphenol. 2-Polyprenyl-6-hydroxyphenol + S-Adenosyl-L-methionine <=> 2-Polyprenyl-6-methoxyphenol + S-Adenosyl-L-homocysteine (R08769, EC 2.1.1.222). Catalysed by 2-polyprenyl-6-hydroxyphenyl methylase / 3-demethylubiquinone-9 3-methyltransferase: ubiG (ETR14_03380).
(6) 2-Polyprenyl-6-methoxyphenol <=> 2-Methoxy-6-all-trans-polyprenyl-1,4-benzoquinol. Reaction R12658.
(7) 2-Methoxy-6-all-trans-polyprenyl-1,4-benzoquinol <=> 5-Methoxy-2-methyl-3-(all-trans-polyprenyl)benzene-1,4-diol. S-Adenosyl-L-methionine + 2-Methoxy-6-all-trans-polyprenyl-1,4-benzoquinol <=> S-Adenosyl-L-homocysteine + 5-Methoxy-2-methyl-3-(all-trans-polyprenyl)benzene-1,4-diol (R09737, EC 2.1.1.201). Catalysed by demethylmenaquinone methyltransferase / 2-methoxy-6-polyprenyl-1,4-benzoquinol methylase: ETR14_25470.
(8) 5-Methoxy-2-methyl-3-(all-trans-polyprenyl)benzene-1,4-diol <=> 3-Demethylubiquinol. 5-Methoxy-2-methyl-3-(all-trans-polyprenyl)benzene-1,4-diol + Reduced acceptor + Oxygen <=> 3-Demethylubiquinol + Acceptor + H2O (R12067, EC 1.14.99.60). Catalysed by 3-demethoxyubiquinol 3-hydroxylase: ETR14_03270.
(9) 3-Demethylubiquinol <=> Ubiquinol. S-Adenosyl-L-methionine + 3-Demethylubiquinol <=> S-Adenosyl-L-homocysteine + Ubiquinol (R12657, EC 2.1.1.64). Catalysed by 2-polyprenyl-6-hydroxyphenyl methylase / 3-demethylubiquinone-9 3-methyltransferase: ubiG.

Pyridoxal phosphate biosynthesis, erythrose-4P => pyridoxal-P (module M00124, partly present)
(1) D-Erythrose 4-phosphate <=> 4-Phospho-D-erythronate. Reaction R01825.
(2) 4-Phospho-D-erythronate <=> 2-Oxo-3-hydroxy-4-phosphobutanoate. Reaction R04210.
(3) 2-Oxo-3-hydroxy-4-phosphobutanoate <=> O-Phospho-4-hydroxy-L-threonine. O-Phospho-4-hydroxy-L-threonine + 2-Oxoglutarate <=> 2-Oxo-3-hydroxy-4-phosphobutanoate + L-Glutamate (R05085, EC 2.6.1.52). Catalysed by phosphoserine aminotransferase: ETR14_06660.
(4) O-Phospho-4-hydroxy-L-threonine <=> 2-Amino-3-oxo-4-phosphonooxybutyrate. O-Phospho-4-hydroxy-L-threonine + NAD+ <=> 2-Amino-3-oxo-4-phosphonooxybutyrate + NADH + H+ (R05681, EC 1.1.1.262). Catalysed by 4-hydroxythreonine-4-phosphate dehydrogenase: pdxA (ETR14_23615).
(5) 2-Amino-3-oxo-4-phosphonooxybutyrate <=> 3-Amino-2-oxopropyl phosphate. 2-Amino-3-oxo-4-phosphonooxybutyrate <=> 3-Amino-2-oxopropyl phosphate + CO2 (R07406, EC 1.1.1.262). Catalysed by 4-hydroxythreonine-4-phosphate dehydrogenase: pdxA.
(6) 3-Amino-2-oxopropyl phosphate <=> Pyridoxine phosphate. 3-Amino-2-oxopropyl phosphate + 1-Deoxy-D-xylulose 5-phosphate <=> Pyridoxine phosphate + Orthophosphate + 2 H2O (R05838, EC 2.6.99.2). Catalysed by pyridoxine 5-phosphate synthase: ETR14_09335.
(7) Pyridoxine phosphate <=> Pyridoxal phosphate. Pyridoxine phosphate + Oxygen <=> Hydrogen peroxide + Pyridoxal phosphate (R00278, EC 1.4.3.5). Catalysed by pyridoxamine 5'-phosphate oxidase: pdxH (ETR14_06715).

NAD biosynthesis, tryptophan => quinolinate => NAD (module M00912, partly present)
(1) L-Tryptophan <=> L-Formylkynurenine. L-Tryptophan + Oxygen <=> L-Formylkynurenine (R00678, EC 1.13.11.11). Catalysed by tryptophan 2,3-dioxygenase: ETR14_11350.
(2) L-Formylkynurenine <=> L-Kynurenine. Reaction R01959.
(3) L-Kynurenine <=> 3-Hydroxy-L-kynurenine. Reaction R01960.
(4) 3-Hydroxy-L-kynurenine <=> 3-Hydroxyanthranilate. 3-Hydroxy-L-kynurenine + H2O <=> 3-Hydroxyanthranilate + L-Alanine (R02668, EC 3.7.1.3). Catalysed by kynureninase: kynU (ETR14_08795).
(5) 3-Hydroxyanthranilate <=> 2-Amino-3-carboxymuconate semialdehyde. Reaction R02665.
(6) 2-Amino-3-carboxymuconate semialdehyde <=> Quinolinate. Quinolinate + H2O <=> 2-Amino-3-carboxymuconate semialdehyde (R04293). Non-enzymatic.
(7) Quinolinate <=> Nicotinate D-ribonucleotide. Reaction R03348 (nadC), as in step 3 of module M00115.
(8) Nicotinate D-ribonucleotide <=> Deamino-NAD+. Reaction R03005 (ETR14_03240), as in step 4 of module M00115.
(9) Deamino-NAD+ <=> NAD+. Reaction R00257 (ETR14_09265), as in step 5 of module M00115.

CDP-Tyv biosynthesis, Glc-1P => CDP-Par => CDP-Tyv (module M01029, partly present)
(1) D-Glucose 1-phosphate <=> CDP-glucose. CTP + D-Glucose 1-phosphate <=> Diphosphate + CDP-glucose (R00956, EC 2.7.7.33). Catalysed by glucose-1-phosphate cytidylyltransferase: rfbF (ETR14_11475).
(2) CDP-glucose <=> CDP-4-dehydro-6-deoxy-D-glucose. CDP-glucose <=> CDP-4-dehydro-6-deoxy-D-glucose + H2O (R02426, EC 4.2.1.45). Catalysed by CDP-glucose 4,6-dehydratase: rfbG (ETR14_11455).
(3) CDP-4-dehydro-6-deoxy-D-glucose <=> CDP-4-dehydro-3,6-dideoxy-D-glucose. CDP-4-dehydro-3,6-dideoxy-D-glucose + NAD+ + H2O <=> CDP-4-dehydro-6-deoxy-D-glucose + NADH + H+ (R03391, EC 1.17.1.1). Catalysed by CDP-4-dehydro-6-deoxyglucose reductase, E1: rfbH (ETR14_11430). Alternatively: CDP-4-dehydro-3,6-dideoxy-D-glucose + NADP+ + H2O <=> CDP-4-dehydro-6-deoxy-D-glucose + NADPH + H+ (R03392, EC 1.17.1.1). Catalysed by CDP-4-dehydro-6-deoxyglucose reductase, E1: rfbH.
(4) CDP-4-dehydro-3,6-dideoxy-D-glucose <=> CDP-3,6-dideoxy-D-glucose. Reaction R04265.
(5) CDP-3,6-dideoxy-D-glucose <=> CDP-3,6-dideoxy-D-mannose (R04266, EC 5.1.3.10). Catalysed by CDP-paratose 2-epimerase: ETR14_09865.

Methylcitrate cycle (module M00982, partly present)
(1) Oxaloacetate + Propanoyl-CoA <=> 2-Methylcitrate. Reaction R00931.
(2) 2-Methylcitrate <=> 2-Methyl-trans-aconitate. Reaction R11263.
(3) 2-Methyl-trans-aconitate <=> (Z)-But-2-ene-1,2,3-tricarboxylate. Reaction R11264.
(4) (Z)-But-2-ene-1,2,3-tricarboxylate <=> (2S,3R)-3-Hydroxybutane-1,2,3-tricarboxylate. (2S,3R)-3-Hydroxybutane-1,2,3-tricarboxylate <=> (Z)-But-2-ene-1,2,3-tricarboxylate + H2O (R04425, EC 4.2.1.99). Catalysed by aconitate hydratase A / 2-methylisocitrate dehydratase: acnA.
(5) (2S,3R)-3-Hydroxybutane-1,2,3-tricarboxylate <=> Succinate. (2S,3R)-3-Hydroxybutane-1,2,3-tricarboxylate <=> Pyruvate + Succinate (R00409, EC 4.1.3.30). Catalysed by isocitrate/methylisocitrate lyase: aceA.
(6) Succinate <=> Fumarate. Reaction R02164 (ETR14_14890, ETR14_14995, sdhC, sdhD), as in step 8 of module M00009.
(7) Fumarate <=> (S)-Malate. Reaction R01082 (fumC), as in step 9 of module M00009.
(8) (S)-Malate <=> Oxaloacetate. Reaction R00342 (mdh), as in step 10 of module M00009.

Ascorbate biosynthesis, animals, glucose-1P => ascorbate (module M00129, partly present)
(1) D-Glucose 1-phosphate <=> UDP-glucose. Reaction R00289 (galU), as in step 1 of module M00854.
(2) UDP-glucose <=> UDP-glucuronate. Reaction R00286 (ETR14_05000, ETR14_14015, ETR14_17015), as in step 1 of module M00999.
(3) UDP-glucuronate <=> beta-D-Glucuronoside. Reaction R01383.
(4) beta-D-Glucuronoside <=> D-Glucuronate. H2O + beta-D-Glucuronoside <=> D-Glucuronate + Alcohol (R01478, EC 3.2.1.31). Catalysed by beta-glucuronidase: ETR14_13060.
(5) D-Glucuronate <=> L-Gulonate. Reaction R01481.
